Automatically generated from KEGG database (eljungqvist/eciGEL): One carbon pool by folate
Organism: an organism or community that the file does not name
4 reactions and 4 genes.

- NADP+ + 5-Methyltetrahydrofolate <=> NADPH + H+ + 5,10-Methylenetetrahydrofolate in the cytosol. 5-methyltetrahydrofolate:NADP+ oxidoreductase (EC 1.5.1.20), encoded by IB49_13860. Included by getKEGGModelForOrganism (using HMMs)
- H2O + 5,10-Methenyltetrahydrofolate <=> H+ + Folinic acid in the cytosol. S-Aminomethyldihydrolipoylprotein:(6S)-tetrahydrofolate aminomethyltransferase (ammonia-forming) (EC 2.1.2.10), encoded by IB49_03930. Included by getKEGGModelForOrganism (using HMMs)
- ATP + Folinic acid => ADP + Orthophosphate + 5,10-Methenyltetrahydrofolate in the cytosol. 5-Formyltetrahydrofolate cyclo-ligase (ADP-forming) (EC 6.3.3.2), encoded by IB49_04055. Included by getKEGGModelForOrganism (using HMMs)
- H2O + 5,10-Methenyltetrahydrofolate + 5'-Phosphoribosylglycinamide => 2 H+ + Tetrahydrofolate + 5'-Phosphoribosyl-N-formylglycinamide in the cytosol. rxn03005 (EC 2.1.2.2), encoded by IB49_11745. Included by getKEGGModelForOrganism (using HMMs)

Genes: IB49_13860, IB49_03930, IB49_04055, IB49_11745